Megasphaera_sp__UPII_135-E_SEED_model (LuisSoares/MMinte): Thiamine metabolism
Organism: Megasphaera sp. UPII 135-E
6 reactions and 7 genes.
The model file names no subsystems; reactions are grouped by the subsystem or pathway that their identifiers have in BiGG, VMH, KEGG or MetaCyc, so a group may be only a fragment of its pathway.

reaction | equation | compartment | EC | gene rule | PMID
rxn02484_c0: ATP:4-amino-5-hydroxymethyl-2-methylpyrimidine 5-phosphotransferase | ATP + Toxopyrimidine <=> ADP + H+ + 4-Amino-5-phosphomethyl-2-methylpyrimidine | cytosol_0 | 2.7.1.49 | fig|1000569.4.peg.610 | -
rxn03108_c0: ATP:4-amino-2-methyl-5-phosphomethylpyrimidine phosphotransferase | ATP + H+ + 4-Amino-5-phosphomethyl-2-methylpyrimidine <=> ADP + 4-Amino-2-methyl-5-diphosphomethylpyrimidine | cytosol_0 | 2.7.4.7 | fig|1000569.4.peg.610 or (RefSeq.1000569.4.NZ_AFUG01000032.CDS.75238.76056.rev or RefSeq.1000569.4.NZ_AFUG01000018.CDS.35019.35825.fwd) | -
rxn02305_c0: 2 methyl 4 amino 5 hydroxymethylpyrimidine diphosphate 4 methyl 5 2 phosphoethyl thiazole 2 methyl 4 aminopyridine 5 methenyltransferase | 4-Methyl-5--2-phosphoethyl-thiazole + 4-Amino-2-methyl-5-diphosphomethylpyrimidine <=> PPi + Thiamine phosphate | cytosol_0 | 2.5.1.3 | fig|1000569.4.peg.286 or RefSeq.1000569.4.NZ_AFUG01000008.CDS.423.1085.rev | -
rxn00438_c0: ATP:thiamin-phosphate phosphotransferase | ATP + H+ + Thiamine phosphate <=> ADP + TPP | cytosol_0 | 2.7.4.16 | fig|1000569.4.peg.454 | -
rxn03075_c0: ATP:4-methyl-5-(2-hydroxyethyl)-thiazole 2-phosphotransferase | ATP + 4-Methyl-5--2-hydroxyethyl-thiazole <=> ADP + H+ + 4-Methyl-5--2-phosphoethyl-thiazole | cytosol_0 | 2.7.1.50 | fig|1000569.4.peg.576 | -
rxn03909_c0: 1-Deoxy-D-xylulose-5-phosphate pyruvate-lyase (carboxylating) | H+ + Glyceraldehyde3-phosphate + Pyruvate => 1-deoxy-D-xylulose5-phosphate + CO2 | cytosol_0 | 2.2.1.7 | unknown gene | -

Genes: fig|1000569.4.peg.286, RefSeq.1000569.4.NZ_AFUG01000008.CDS.423.1085.rev, fig|1000569.4.peg.610, RefSeq.1000569.4.NZ_AFUG01000032.CDS.75238.76056.rev, RefSeq.1000569.4.NZ_AFUG01000018.CDS.35019.35825.fwd, fig|1000569.4.peg.576, fig|1000569.4.peg.454